A KEGG organism pathway
Organism: Nocardioides bizhenqiangii (Prokaryotes > Bacteria > Actinomycetota > Nocardioides)
Derived from the reference map by orthology, which does not show that the pathway is active here.
Only part of this genome's gene assignments is listed here. (part 3 of 3)

Further reactions:
* L-Glutamate 5-semialdehyde <=> L-Glutamyl 5-phosphate. L-Glutamate 5-semialdehyde + Orthophosphate + NADP+ <=> L-Glutamyl 5-phosphate + NADPH + H+ (R03313, EC 1.2.1.41). Catalysed by glutamate-5-semialdehyde dehydrogenase: SHK19_07980.
* N-Acetyl-L-glutamate 5-semialdehyde <=> N-Acetyl-L-glutamate 5-phosphate. N-Acetyl-L-glutamate 5-semialdehyde + Orthophosphate + NADP+ <=> N-Acetyl-L-glutamate 5-phosphate + NADPH + H+ (R03443, EC 1.2.1.38). Catalysed by N-acetyl-gamma-glutamyl-phosphate reductase: argC (SHK19_10685).
* sn-Glycerol 3-phosphate <=> Glycerone phosphate. sn-Glycerol 3-phosphate + NAD+ <=> Glycerone phosphate + NADH + H+ (R00842, EC 1.1.1.94). Catalysed by glycerol-3-phosphate dehydrogenase (NAD(P)+): SHK19_07445.
* sn-Glycerol 3-phosphate <=> Glycerone phosphate. sn-Glycerol 3-phosphate + NADP+ <=> Glycerone phosphate + NADPH + H+ (R00844, EC 1.1.1.94). Catalysed by glycerol-3-phosphate dehydrogenase (NAD(P)+): SHK19_07445.
* sn-Glycerol 3-phosphate <=> Glycerone phosphate. sn-Glycerol 3-phosphate + FAD <=> Glycerone phosphate + FADH2 (R00848, EC 1.1.5.3). Catalysed by glycerol-3-phosphate dehydrogenase: SHK19_11805, SHK19_21260.
* D-Ribulose 5-phosphate <=> D-Xylulose 5-phosphate (R01529, EC 5.1.3.1). Catalysed by ribulose-phosphate 3-epimerase: rpe (SHK19_10575).
* 2-Polyprenyl-6-methoxy-1,4-benzoquinone <=> 2-Polyprenyl-3-methyl-6-methoxy-1,4-benzoquinone. 2-Polyprenyl-6-methoxy-1,4-benzoquinone + S-Adenosyl-L-methionine <=> 2-Polyprenyl-3-methyl-6-methoxy-1,4-benzoquinone + S-Adenosyl-L-homocysteine (R08774). Catalysed by demethylmenaquinone methyltransferase / 2-methoxy-6-polyprenyl-1,4-benzoquinol methylase: SHK19_01905.
* D-Fructose 6-phosphate <=> D-Fructose 1,6-bisphosphate. ATP + D-Fructose 6-phosphate <=> ADP + D-Fructose 1,6-bisphosphate (R00756, EC 2.7.1.11). Catalysed by ATP-dependent phosphofructokinase / diphosphate-dependent phosphofructokinase: SHK19_13845.
* D-Fructose 1,6-bisphosphate <=> Glycerone phosphate + D-Glyceraldehyde 3-phosphate (R01068, EC 4.1.2.13). Catalysed by fructose-bisphosphate aldolase, class II: fbaA (SHK19_19240).
* D-Glyceraldehyde 3-phosphate <=> Glycerone phosphate (R01015, EC 5.3.1.1). Catalysed by triosephosphate isomerase (TIM): tpiA (SHK19_12035).
* D-Glyceraldehyde 3-phosphate <=> 3-Phospho-D-glyceroyl phosphate. D-Glyceraldehyde 3-phosphate + Orthophosphate + NAD+ <=> 3-Phospho-D-glyceroyl phosphate + NADH + H+ (R01061, EC 1.2.1.12). Catalysed by glyceraldehyde 3-phosphate dehydrogenase (phosphorylating): gap (SHK19_12045).
* D-Glyceraldehyde 3-phosphate + D-Fructose 6-phosphate <=> D-Erythrose 4-phosphate + D-Xylulose 5-phosphate. D-Fructose 6-phosphate + D-Glyceraldehyde 3-phosphate <=> D-Erythrose 4-phosphate + D-Xylulose 5-phosphate (R01067, EC 2.2.1.1). Catalysed by transketolase: tkt (SHK19_12000).
* D-Glyceraldehyde 3-phosphate + Sedoheptulose 7-phosphate <=> D-Xylulose 5-phosphate + D-Ribose 5-phosphate. Sedoheptulose 7-phosphate + D-Glyceraldehyde 3-phosphate <=> D-Ribose 5-phosphate + D-Xylulose 5-phosphate (R01641, EC 2.2.1.1). Catalysed by transketolase: tkt.
* D-Ribose 5-phosphate <=> 5-Phospho-alpha-D-ribose 1-diphosphate. ATP + D-Ribose 5-phosphate <=> AMP + 5-Phospho-alpha-D-ribose 1-diphosphate (R01049, EC 2.7.6.1). Catalysed by ribose-phosphate pyrophosphokinase: SHK19_18060.
* D-Ribose 5-phosphate <=> D-Ribulose 5-phosphate (R01056, EC 5.3.1.6). Catalysed by ribose 5-phosphate isomerase B: SHK19_16575.
* D-Glyceraldehyde 3-phosphate + Sedoheptulose 7-phosphate <=> D-Erythrose 4-phosphate + D-Fructose 6-phosphate. Sedoheptulose 7-phosphate + D-Glyceraldehyde 3-phosphate <=> D-Erythrose 4-phosphate + D-Fructose 6-phosphate (R08575, EC 2.2.1.2). Catalysed by transaldolase: tal (SHK19_02610), tal (SHK19_12005).
* D-Fructose 6-phosphate <=> D-Fructose 1,6-bisphosphate. D-Fructose 1,6-bisphosphate + H2O <=> D-Fructose 6-phosphate + Orthophosphate (R00762, EC 3.1.3.11). Catalysed by fructose-1,6-bisphosphatase II: glpX (SHK19_17710).
* D-Fructose 6-phosphate <=> D-Fructose 1,6-bisphosphate. Diphosphate + D-Fructose 6-phosphate <=> Orthophosphate + D-Fructose 1,6-bisphosphate (R00764, EC 2.7.1.90). Catalysed by ATP-dependent phosphofructokinase / diphosphate-dependent phosphofructokinase: SHK19_13845.
* 2-Oxoadipate <=> Glutaryl-CoA. 2-Oxoadipate + CoA + NAD+ <=> Glutaryl-CoA + CO2 + NADH + H+ (R01933, EC 1.2.1.-). Catalysed by dihydrolipoyl dehydrogenase: lpdA.
* Cephalosporin C <=> (7R)-7-(5-Carboxy-5-oxopentanoyl)aminocephalosporinate. Cephalosporin C + H2O + Oxygen <=> (7R)-7-(5-Carboxy-5-oxopentanoyl)aminocephalosporinate + Ammonia + Hydrogen peroxide (R07400, EC 1.4.3.3). Catalysed by D-amino-acid oxidase: SHK19_14515.
* Indole <=> L-Tryptophan. L-Serine + Indole <=> L-Tryptophan + H2O (R00674, EC 4.2.1.20). Catalysed by tryptophan synthase alpha chain: trpA; tryptophan synthase beta chain: trpB.
* L-Arginine <=> L-Citrulline. L-Arginine + H2O <=> L-Citrulline + Ammonia (R00552, EC 3.5.3.6). Catalysed by arginine deiminase: SHK19_19325, SHK19_20925.
* Propanoyl-CoA <=> (S)-Methylmalonyl-CoA. ATP + Propanoyl-CoA + HCO3- <=> ADP + Orthophosphate + (S)-Methylmalonyl-CoA (R01859, EC 6.4.1.3). Catalysed by acetyl-CoA/propionyl-CoA/long-chain acyl-CoA carboxylase, biotin carboxylase, biotin carboxyl carrier protein: SHK19_16350; acetyl-CoA/propionyl-CoA carboxylase carboxyl transferase subunit: SHK19_08755; propionyl-CoA/long-chain acyl-CoA carboxylase carboxyl transferase subunit: SHK19_16290.
* Prephenate <=> 3-(4-Hydroxyphenyl)pyruvate. Prephenate + NAD+ <=> 3-(4-Hydroxyphenyl)pyruvate + CO2 + NADH + H+ (R01728, EC 1.3.1.12). Catalysed by prephenate dehydrogenase: SHK19_10860.
* Isocitrate <=> Oxalosuccinate. Isocitrate + NADP+ <=> Oxalosuccinate + NADPH + H+ (R01899, EC 1.1.1.42). Catalysed by isocitrate dehydrogenase: SHK19_17045.
* Oxalosuccinate <=> 2-Oxoglutarate. Oxalosuccinate <=> 2-Oxoglutarate + CO2 (R00268, EC 1.1.1.42). Catalysed by isocitrate dehydrogenase: SHK19_17045.
* (S)-Malate <=> Fumarate. (S)-Malate <=> Fumarate + H2O (R01082, EC 4.2.1.2). Catalysed by fumarate hydratase, class I: SHK19_17775; fumarate hydratase, class II: SHK19_17835.
* alpha-D-Glucose 6-phosphate <=> beta-D-Glucose 6-phosphate (R02739, EC 5.3.1.9). Catalysed by glucose-6-phosphate isomerase: pgi (SHK19_12010).
* beta-D-Glucose 6-phosphate <=> D-Glucono-1,5-lactone 6-phosphate. beta-D-Glucose 6-phosphate + NADP+ <=> D-Glucono-1,5-lactone 6-phosphate + NADPH + H+ (R02736, EC 1.1.1.363, 1.1.1.49). Catalysed by glucose-6-phosphate 1-dehydrogenase: zwf (SHK19_07105), zwf (SHK19_17385), zwf (SHK19_20730).
* D-Glucono-1,5-lactone 6-phosphate <=> 6-Phospho-D-gluconate. D-Glucono-1,5-lactone 6-phosphate + H2O <=> 6-Phospho-D-gluconate (R02035, EC 3.1.1.31). Catalysed by 6-phosphogluconolactonase: pgl (SHK19_12015).
* 6-Phospho-D-gluconate <=> D-Ribulose 5-phosphate. 6-Phospho-D-gluconate + NADP+ <=> D-Ribulose 5-phosphate + CO2 + NADPH + H+ (R01528, EC 1.1.1.44). Catalysed by 6-phosphogluconate dehydrogenase: gnd (SHK19_00015).
* 6-Phospho-D-gluconate <=> D-Ribulose 5-phosphate. 6-Phospho-D-gluconate + NAD+ <=> D-Ribulose 5-phosphate + CO2 + NADH + H+ (R10221, EC 1.1.1.343). Catalysed by 6-phosphogluconate dehydrogenase: gnd.
* beta-D-Glucose 6-phosphate <=> D-Glucono-1,5-lactone 6-phosphate. beta-D-Glucose 6-phosphate + NAD+ <=> D-Glucono-1,5-lactone 6-phosphate + NADH + H+ (R10907, EC 1.1.1.363). Catalysed by glucose-6-phosphate 1-dehydrogenase: zwf.
* alpha-D-Glucose 6-phosphate <=> beta-D-Fructose 6-phosphate (R02740, EC 5.3.1.9). Catalysed by glucose-6-phosphate isomerase: pgi.
* alpha-D-Glucose 6-phosphate <=> D-Fructose 6-phosphate (R13199, EC 5.3.1.9). Catalysed by glucose-6-phosphate isomerase: pgi.
* D-Glucose 6-phosphate <=> D-Glucose. ATP + D-Glucose <=> ADP + D-Glucose 6-phosphate (R00299, EC 2.7.1.2). Catalysed by glucokinase: SHK19_04400, SHK19_13895, SHK19_13900.
* D-Gluconic acid <=> 6-Phospho-D-gluconate. ATP + D-Gluconic acid <=> ADP + 6-Phospho-D-gluconate (R01737, EC 2.7.1.12). Catalysed by gluconokinase: SHK19_08355.
* D-Glucose 6-phosphate <=> D-Fructose 6-phosphate (R00771, EC 5.3.1.9). Catalysed by glucose-6-phosphate isomerase: pgi.
* D-Glucose 6-phosphate <=> 1D-myo-Inositol 3-phosphate (R07324, EC 5.5.1.4). Catalysed by myo-inositol-1-phosphate synthase: SHK19_21985.
* 1D-myo-Inositol 3-phosphate <=> myo-Inositol. 1D-myo-Inositol 3-phosphate + H2O <=> myo-Inositol + Orthophosphate (R01187, EC 3.1.3.25). Catalysed by myo-inositol-1(or 4)-monophosphatase: SHK19_04815, SHK19_13170, SHK19_17005.
* Starch <=> D-Glucose 1-phosphate. Starch + Orthophosphate <=> Amylose + D-Glucose 1-phosphate (R02111, EC 2.4.1.1). Catalysed by glycogen phosphorylase: glgP (SHK19_07945); 4-alpha-glucanotransferase: malQ (SHK19_03540).
* Starch <=> Maltose + Dextrin. Starch <=> Dextrin + Maltose (R02112, EC 3.2.1.1). Catalysed by maltose alpha-D-glucosyltransferase / alpha-amylase: treS (SHK19_07920).
* Maltodextrin <=> Maltose. Maltodextrin + H2O <=> Maltose (R11262, EC 3.2.1.1). Catalysed by maltose alpha-D-glucosyltransferase / alpha-amylase: treS.
* alpha,alpha-Trehalose <=> D-Glucose. alpha,alpha-Trehalose + Orthophosphate <=> D-Glucose + beta-D-Glucose 1-phosphate (R02727, EC 2.4.1.64). Catalysed by alpha,alpha-trehalose phosphorylase: SHK19_21480.
* O-Succinyl-L-homoserine <=> Succinate + L-Cystathionine. O-Succinyl-L-homoserine + L-Cysteine <=> L-Cystathionine + Succinate (R03260, EC 2.5.1.48). Catalysed by cystathionine gamma-synthase: SHK19_04710, SHK19_07450.
* Succinate <=> Succinyl-CoA. ATP + Succinate + CoA <=> ADP + Orthophosphate + Succinyl-CoA (R00405, EC 6.2.1.5). Catalysed by succinyl-CoA synthetase alpha subunit: sucD (SHK19_17110); succinyl-CoA synthetase beta subunit: sucC (SHK19_17115).
* Succinate <=> Fumarate. Quinone + Succinate <=> Hydroquinone + Fumarate (R02164, EC 1.3.5.1). Catalysed by succinate dehydrogenase flavoprotein subunit: SHK19_16940, SHK19_16955; succinate dehydrogenase iron-sulfur subunit: SHK19_16935, SHK19_16960; succinate dehydrogenase flavoprotein subunit: frdA (SHK19_21755); succinate dehydrogenase iron-sulfur subunit: SHK19_21750; succinate dehydrogenase subunit D: frdD (SHK19_21740).
* L-Threonine <=> Glycine. L-Threonine <=> Glycine + Acetaldehyde (R00751, EC 4.1.2.48). Catalysed by threonine aldolase: SHK19_13810.
* L-Threonine <=> 2-Oxobutanoate. L-Threonine <=> 2-Oxobutanoate + Ammonia (R00996, EC 4.3.1.19). Catalysed by threonine dehydratase: ilvA, SHK19_16195.
* Penicillin <=> 6-Aminopenicillanate. Penicillin + H2O <=> Carboxylate + 6-Aminopenicillanate (R02170, EC 3.5.1.11). Catalysed by penicillin G amidase: SHK19_02695, SHK19_05800.
* Fe-coproporphyrin III <=> Coproporphyrin III. Fe-coproporphyrin III + 2 H+ <=> Coproporphyrin III + Fe2+ (R11329, EC 4.99.1.9). Catalysed by protoporphyrin/coproporphyrin ferrochelatase: SHK19_13175.
* Aminofructose 6-phosphate <=> Iminoerythrose 4-phosphate. Aminofructose 6-phosphate + D-Ribose 5-phosphate <=> Iminoerythrose 4-phosphate + Sedoheptulose 7-phosphate (R06590, EC 2.2.1.1). Catalysed by transketolase: tkt.
* AMP <=> ADP. ATP + AMP <=> 2 ADP (R00127, EC 2.7.4.3). Catalysed by adenylate kinase: SHK19_04285.
* IMP <=> 1-(5'-Phosphoribosyl)-5-formamido-4-imidazolecarboxamide. IMP + H2O <=> 1-(5'-Phosphoribosyl)-5-formamido-4-imidazolecarboxamide (R01127, EC 3.5.4.10). Catalysed by phosphoribosylaminoimidazolecarboxamide formyltransferase / IMP cyclohydrolase: purH (SHK19_17075).
* IMP <=> Xanthosine 5'-phosphate. IMP + NAD+ + H2O <=> Xanthosine 5'-phosphate + NADH + H+ (R01130, EC 1.1.1.205). Catalysed by IMP dehydrogenase: SHK19_17370, guaB (SHK19_17380).
* Xanthosine 5'-phosphate <=> Xanthine. Xanthosine 5'-phosphate + Diphosphate <=> Xanthine + 5-Phospho-alpha-D-ribose 1-diphosphate (R02142, EC 2.4.2.8). Catalysed by hypoxanthine phosphoribosyltransferase: hpt (SHK19_01465).
* Xanthosine 5'-phosphate <=> Xanthosine. Xanthosine 5'-phosphate + H2O <=> Xanthosine + Orthophosphate (R02719, EC 3.1.3.5). Catalysed by 5'-nucleotidase: SHK19_20940.
* Xanthosine <=> Xanthine. Xanthosine + Orthophosphate <=> Xanthine + alpha-D-Ribose 1-phosphate (R02297, EC 2.4.2.1). Catalysed by purine-nucleoside phosphorylase: SHK19_16610.
* L-Asparagine <=> L-Aspartate. L-Asparagine + H2O <=> L-Aspartate + Ammonia (R00485, EC 3.5.1.1). Catalysed by L-asparaginase: SHK19_20330.
* Sulfate <=> Adenylyl sulfate. ATP + Sulfate <=> Diphosphate + Adenylyl sulfate (R00529, EC 2.7.7.4). Catalysed by sulfate adenylyltransferase subunit 1: SHK19_18375; sulfate adenylyltransferase subunit 2: cysD (SHK19_18370).
* L-Asparagine <=> L-Aspartate. ATP + L-Aspartate + L-Glutamine + H2O <=> AMP + Diphosphate + L-Asparagine + L-Glutamate (R00578, EC 6.3.5.4). Catalysed by asparagine synthase (glutamine-hydrolysing): SHK19_09985.
* Ethanol <=> Acetaldehyde. Ethanol + NADP+ <=> Acetaldehyde + NADPH + H+ (R00746, EC 1.1.1.2). Catalysed by alcohol dehydrogenase (NADP+): SHK19_18530.
* Ethanol <=> Acetaldehyde. Ethanol + NAD+ <=> Acetaldehyde + NADH + H+ (R00754, EC 1.1.1.1). Catalysed by acetaldehyde dehydrogenase / alcohol dehydrogenase: SHK19_11000; alcohol dehydrogenase, propanol-preferring: SHK19_09460, SHK19_15645.
* L-Leucine <=> 4-Methyl-2-oxopentanoate. L-Leucine + 2-Oxoglutarate <=> 4-Methyl-2-oxopentanoate + L-Glutamate (R01090, EC 2.6.1.42). Catalysed by branched-chain amino acid aminotransferase: SHK19_07030, SHK19_10215.
* Butanoyl-CoA <=> Crotonoyl-CoA. Butanoyl-CoA + FAD <=> FADH2 + Crotonoyl-CoA (R01175, EC 1.3.3.6, 1.3.8.7). Catalysed by acyl-CoA oxidase: SHK19_01435; acyl-CoA dehydrogenase: SHK19_00475, SHK19_05460, SHK19_09445, SHK19_09490, SHK19_11645.
* alpha-D-Glucose <=> beta-D-Glucose (R01602, EC 5.1.3.3). Catalysed by aldose 1-epimerase: SHK19_20710.
* beta-D-Glucose <=> beta-D-Glucose 6-phosphate. ATP + beta-D-Glucose <=> ADP + beta-D-Glucose 6-phosphate (R01600, EC 2.7.1.2). Catalysed by glucokinase: SHK19_04400, SHK19_13895, SHK19_13900.
* Apo-[acyl-carrier protein] <=> Acyl-carrier protein. CoA + Apo-[acyl-carrier protein] <=> Adenosine 3',5'-bisphosphate + Acyl-carrier protein (R01625, EC 2.7.8.7). Catalysed by holo-[acyl-carrier protein] synthase: SHK19_17555.
* alpha-D-Glucose <=> alpha-D-Glucose 6-phosphate. ATP + alpha-D-Glucose <=> ADP + alpha-D-Glucose 6-phosphate (R01786, EC 2.7.1.2). Catalysed by glucokinase: SHK19_04400, SHK19_13895, SHK19_13900.
* (S)-3-Hydroxybutanoyl-CoA <=> Acetoacetyl-CoA. (S)-3-Hydroxybutanoyl-CoA + NAD+ <=> Acetoacetyl-CoA + NADH + H+ (R01975, EC 1.1.1.35). Catalysed by 3-hydroxyacyl-CoA dehydrogenase / enoyl-CoA hydratase / 3-hydroxybutyryl-CoA epimerase: SHK19_00370.
* N-Acetylornithine <=> N-Acetyl-L-glutamate 5-semialdehyde. N-Acetylornithine + 2-Oxoglutarate <=> N-Acetyl-L-glutamate 5-semialdehyde + L-Glutamate (R02283, EC 2.6.1.11). Catalysed by acetylornithine/N-succinyldiaminopimelate aminotransferase: SHK19_10705.
* Prunasin <=> Mandelonitrile. Prunasin + H2O <=> Mandelonitrile + D-Glucose (R02558, EC 3.2.1.21). Catalysed by beta-glucosidase: SHK19_18275, SHK19_21230.
* Long-chain acyl-CoA <=> Long-chain alcohol. Long-chain acyl-CoA + 2 NADPH + 2 H+ <=> Long-chain alcohol + 2 NADP+ + CoA (R10104, EC 1.2.1.84). Catalysed by alcohol-forming fatty acyl-CoA reductase: SHK19_13190; alcohol-forming fatty acyl-CoA reductase: SHK19_09175.
* Long-chain alcohol <=> Wax ester. Long-chain acyl-CoA + Long-chain alcohol <=> CoA + Wax ester (R13459, EC 2.3.1.75). Catalysed by wax synthase / diacylglycerol O-acyltransferase: SHK19_03695, SHK19_06425, SHK19_12695, SHK19_19930.
* Prunasin <=> Amygdalin. Prunasin + D-Glucose <=> Amygdalin + H2O (R02985, EC 3.2.1.21). Catalysed by beta-glucosidase: SHK19_18275, SHK19_21230.
* (S)-3-Hydroxybutanoyl-CoA <=> Crotonoyl-CoA. (S)-3-Hydroxybutanoyl-CoA <=> Crotonoyl-CoA + H2O (R03026, EC 4.2.1.17). Catalysed by enoyl-CoA hydratase: SHK19_07955, SHK19_12295, SHK19_15775; 3-hydroxyacyl-CoA dehydrogenase / enoyl-CoA hydratase / 3-hydroxybutyryl-CoA epimerase: SHK19_00370.
* (S)-2-Methylbutanoyl-CoA <=> 2-Methylbut-2-enoyl-CoA. (S)-2-Methylbutanoyl-CoA + Acceptor <=> 2-Methylbut-2-enoyl-CoA + Reduced acceptor (R03172, EC 1.3.8.5, 1.3.8.7). Catalysed by acyl-CoA dehydrogenase: SHK19_00475, SHK19_05460, SHK19_09445, SHK19_09490, SHK19_11645; short-chain 2-methylacyl-CoA dehydrogenase: SHK19_16340.
* Links (S)-2-Methylbutanoyl-CoA and CoA. (S)-2-Methylbutanoyl-CoA + Enzyme N6-(dihydrolipoyl)lysine <=> CoA + [Dihydrolipoyllysine-residue (2-methylpropanoyl)transferase] S-(2-methylbutanoyl)dihydrolipoyllysine (R03174, EC 2.3.1.168). Catalysed by 2-oxoisovalerate dehydrogenase E2 component (dihydrolipoyl transacylase): SHK19_04885, SHK19_19835.
* 5-Phosphoribosylamine <=> 5'-Phosphoribosylglycinamide. ATP + 5-Phosphoribosylamine + Glycine <=> ADP + Orthophosphate + 5'-Phosphoribosylglycinamide (R04144, EC 6.3.4.13). Catalysed by phosphoribosylamine---glycine ligase: purD (SHK19_19195).
* 5'-Phosphoribosylglycinamide <=> 5'-Phosphoribosyl-N-formylglycinamide. 10-Formyltetrahydrofolate + 5'-Phosphoribosylglycinamide <=> Tetrahydrofolate + 5'-Phosphoribosyl-N-formylglycinamide (R04325, EC 2.1.2.2). Catalysed by phosphoribosylglycinamide formyltransferase 1: purN (SHK19_17080).
* 5'-Phosphoribosyl-N-formylglycinamide <=> 2-(Formamido)-N1-(5'-phosphoribosyl)acetamidine. ATP + 5'-Phosphoribosyl-N-formylglycinamide + L-Glutamine + H2O <=> ADP + Orthophosphate + 2-(Formamido)-N1-(5'-phosphoribosyl)acetamidine + L-Glutamate (R04463, EC 6.3.5.3). Catalysed by phosphoribosylformylglycinamidine synthase subunit PurS: purS (SHK19_19145); phosphoribosylformylglycinamidine synthase subunit PurQ / glutaminase: purQ; phosphoribosylformylglycinamidine synthase subunit PurL: purL (SHK19_19105).
* 2-(Formamido)-N1-(5'-phosphoribosyl)acetamidine <=> Aminoimidazole ribotide. ATP + 2-(Formamido)-N1-(5'-phosphoribosyl)acetamidine <=> ADP + Orthophosphate + Aminoimidazole ribotide (R04208, EC 6.3.3.1). Catalysed by phosphoribosylformylglycinamidine cyclo-ligase: purM (SHK19_19065).
* Aminoimidazole ribotide <=> 5-Carboxyamino-1-(5-phospho-D-ribosyl)imidazole. ATP + Aminoimidazole ribotide + HCO3- <=> ADP + Orthophosphate + 5-Carboxyamino-1-(5-phospho-D-ribosyl)imidazole (R07404, EC 6.3.4.18). Catalysed by 5-(carboxyamino)imidazole ribonucleotide synthase: SHK19_16265.
* 5-Carboxyamino-1-(5-phospho-D-ribosyl)imidazole <=> 1-(5-Phospho-D-ribosyl)-5-amino-4-imidazolecarboxylate (R07405, EC 5.4.99.18). Catalysed by 5-(carboxyamino)imidazole ribonucleotide mutase: purE (SHK19_16260).
* 1-(5-Phospho-D-ribosyl)-5-amino-4-imidazolecarboxylate <=> 1-(5'-Phosphoribosyl)-5-amino-4-(N-succinocarboxamide)-imidazole. ATP + 1-(5-Phospho-D-ribosyl)-5-amino-4-imidazolecarboxylate + L-Aspartate <=> ADP + Orthophosphate + 1-(5'-Phosphoribosyl)-5-amino-4-(N-succinocarboxamide)-imidazole (R04591, EC 6.3.2.6). Catalysed by phosphoribosylaminoimidazole-succinocarboxamide synthase: SHK19_19150.
* 1-(5'-Phosphoribosyl)-5-amino-4-(N-succinocarboxamide)-imidazole <=> 1-(5'-Phosphoribosyl)-5-amino-4-imidazolecarboxamide. 1-(5'-Phosphoribosyl)-5-amino-4-(N-succinocarboxamide)-imidazole <=> Fumarate + 1-(5'-Phosphoribosyl)-5-amino-4-imidazolecarboxamide (R04559, EC 4.3.2.2). Catalysed by adenylosuccinate lyase: purB (SHK19_19190).
* 1-(5'-Phosphoribosyl)-5-amino-4-imidazolecarboxamide <=> 1-(5'-Phosphoribosyl)-5-formamido-4-imidazolecarboxamide. 10-Formyltetrahydrofolate + 1-(5'-Phosphoribosyl)-5-amino-4-imidazolecarboxamide <=> Tetrahydrofolate + 1-(5'-Phosphoribosyl)-5-formamido-4-imidazolecarboxamide (R04560, EC 2.1.2.3). Catalysed by phosphoribosylaminoimidazolecarboxamide formyltransferase / IMP cyclohydrolase: purH.
* (2S,3S)-3-Hydroxy-2-methylbutanoyl-CoA <=> 2-Methylacetoacetyl-CoA. (2S,3S)-3-Hydroxy-2-methylbutanoyl-CoA + NAD+ <=> 2-Methylacetoacetyl-CoA + NADH + H+ (R04203, EC 1.1.1.35). Catalysed by 3-hydroxyacyl-CoA dehydrogenase / enoyl-CoA hydratase / 3-hydroxybutyryl-CoA epimerase: SHK19_00370.
* (2S,3S)-3-Hydroxy-2-methylbutanoyl-CoA <=> 2-Methylbut-2-enoyl-CoA. (2S,3S)-3-Hydroxy-2-methylbutanoyl-CoA <=> 2-Methylbut-2-enoyl-CoA + H2O (R04204, EC 4.2.1.17). Catalysed by enoyl-CoA hydratase: SHK19_07955, SHK19_12295, SHK19_15775; 3-hydroxyacyl-CoA dehydrogenase / enoyl-CoA hydratase / 3-hydroxybutyryl-CoA epimerase: SHK19_00370.
* 2-Octaprenyl-6-methoxy-1,4-benzoquinone <=> 2-Octaprenyl-3-methyl-6-methoxy-1,4-benzoquinone. 2-Octaprenyl-6-methoxy-1,4-benzoquinone + S-Adenosyl-L-methionine <=> 2-Octaprenyl-3-methyl-6-methoxy-1,4-benzoquinone + S-Adenosyl-L-homocysteine (R04990). Catalysed by demethylmenaquinone methyltransferase / 2-methoxy-6-polyprenyl-1,4-benzoquinol methylase: SHK19_01905.
* 27-O-Demethylrifamycin SV <=> Rifamycin. S-Adenosyl-L-methionine + 27-O-Demethylrifamycin SV <=> S-Adenosyl-L-homocysteine + Rifamycin (R06998, EC 2.1.1.315). Catalysed by 27-O-demethylrifamycin SV methyltransferase: SHK19_18735.
* Butanoyl-CoA <=> Crotonoyl-CoA. Butanoyl-CoA + NADP+ <=> Crotonoyl-CoA + NADPH + H+ (R09738, EC 1.3.1.86). Catalysed by crotonyl-CoA reductase: ccrA (SHK19_14415).
* Very-long-chain acyl-CoA <=> Very-long-chain alpha-carboxyacyl-CoA. ATP + Very-long-chain acyl-CoA + HCO3- <=> ADP + Orthophosphate + Very-long-chain alpha-carboxyacyl-CoA (R13256, EC 6.4.1.-). Catalysed by acetyl-CoA/propionyl-CoA/long-chain acyl-CoA carboxylase, biotin carboxylase, biotin carboxyl carrier protein: SHK19_16350; propionyl-CoA/long-chain acyl-CoA carboxylase carboxyl transferase subunit: SHK19_16290.
* Links Very-long-chain acyl-[acyl-carrier protein] and Very-long-chain trans-2-enoyl-[acyl-carrier protein]. Very-long-chain acyl-[acyl-carrier protein] + NAD+ <=> Very-long-chain trans-2-enoyl-[acyl-carrier protein] + NADH + H+ (R13265, EC 1.3.1.118). Catalysed by meromycolic acid enoyl-[acyl-carrier protein] reductase: fabI.
* UDP-glucose <=> D-Glucose 1-phosphate. UTP + D-Glucose 1-phosphate <=> Diphosphate + UDP-glucose (R00289, EC 2.7.7.9). Catalysed by UTP--glucose-1-phosphate uridylyltransferase: SHK19_02705.
* Sucrose <=> D-Fructose. Sucrose + H2O <=> D-Fructose + D-Glucose (R00801, EC 3.2.1.20). Catalysed by alpha-glucosidase: SHK19_20060.
* UDP-glucose <=> alpha,alpha'-Trehalose 6-phosphate. UDP-glucose + alpha-D-Glucose 6-phosphate <=> UDP + alpha,alpha'-Trehalose 6-phosphate (R02737, EC 2.4.1.15). Catalysed by trehalose 6-phosphate synthase: SHK19_04030.
* alpha,alpha'-Trehalose 6-phosphate <=> alpha,alpha-Trehalose. alpha,alpha'-Trehalose 6-phosphate + H2O <=> alpha,alpha-Trehalose + Orthophosphate (R02778, EC 3.1.3.12). Catalysed by trehalose 6-phosphate phosphatase: otsB (SHK19_04055).
* Links UDP-glucose and UDP-6-sulfoquinovose. UDP-glucose + Sulfite <=> UDP-6-sulfoquinovose + H2O (R05775, EC 3.13.1.1). Catalysed by UDP-sulfoquinovose synthase: SHK19_07625.
* (S)-3-Methyl-2-oxopentanoic acid + Enzyme N6-(lipoyl)lysine <=> [Dihydrolipoyllysine-residue (2-methylpropanoyl)transferase] S-(2-methylbutanoyl)dihydrolipoyllysine + CO2 (R04225, EC 1.2.4.4). Catalysed by 2-oxoisovalerate dehydrogenase E1 component subunit alpha: pdhA (SHK19_04875), pdhA (SHK19_19845); 2-oxoisovalerate dehydrogenase E1 component subunit beta: SHK19_04880, SHK19_19840.
* Enzyme N6-(dihydrolipoyl)lysine + NAD+ <=> Enzyme N6-(lipoyl)lysine + NADH + H+ (R07618, EC 1.8.1.4). Catalysed by dihydrolipoyl dehydrogenase: lpdA.
* Long-chain acyl-[acyl-carrier protein] + NAD+ <=> Long-chain trans-2-enoyl-[acyl-carrier protein] + NADH + H+ (R13261, EC 1.3.1.118). Catalysed by meromycolic acid enoyl-[acyl-carrier protein] reductase: fabI.

Other genes on the map:
* SHK19_16505: nitric oxide synthase oxygenase [K00491; EC 1.14.14.47]

This pathway is Biosynthesis of secondary metabolites - Nocardioides bizhenqiangii.
KEGG pathway nbi01110

Modules complete in this genome:
* Valine/isoleucine biosynthesis, pyruvate => valine / 2-oxobutanoate => isoleucine (M00019)
* Histidine biosynthesis, PRPP => histidine (M00026)
* Threonine biosynthesis, aspartate => homoserine => threonine (M00018)
* Leucine biosynthesis, 2-oxoisovalerate => 2-oxoisocaproate (M00432)
* Siroheme biosynthesis, glutamyl-tRNA => siroheme (M00846)
* dTDP-L-Rha biosynthesis, Glc-1P => dTDP-L-Rha (M00793)
* Ornithine-ammonia cycle (M00978)
